# Microbial metabolism in diverse environments - Kutzneria sp. CA-103260 (part 2 of 3)
KEGG pathway kut01120
Organism: Kutzneria sp. CA-103260 (Prokaryotes > Bacteria > Actinomycetota > Kutzneria)
Projected from a reference pathway through KEGG orthologs, so not all of it need apply to this organism.

Further reactions:
- 5-Oxopentanoate <=> Glutarate. 5-Oxopentanoate + NAD+ + H2O <=> Glutarate + NADH + H+ (R02401, EC 1.2.1.20). Catalysed by succinate-semialdehyde dehydrogenase / glutarate-semialdehyde dehydrogenase: gabD2 (JJ691_20340), gabD_1 (JJ691_23850), betB_2 (JJ691_33880), gabD_2 (JJ691_38220), JJ691_43560, JJ691_46970.
- (S)-2-Hydroxyglutarate <=> 2-Oxoglutarate. (S)-2-Hydroxyglutarate + Quinone <=> 2-Oxoglutarate + Hydroquinone (R12217, EC 1.1.5.13). Catalysed by (S)-2-hydroxyglutarate dehydrogenase: JJ691_76130.
- Glutaryl-CoA <=> Crotonoyl-CoA. Glutaryl-CoA + Electron-transferring flavoprotein <=> Crotonoyl-CoA + Reduced electron-transferring flavoprotein + CO2 (R02488, EC 1.3.8.6). Catalysed by glutaryl-CoA dehydrogenase: JJ691_03650, gcdH (JJ691_14020), JJ691_45680.
- L-Lysine <=> D-Lysine (R00460, EC 5.1.1.10). Catalysed by amino-acid racemase: JJ691_91140.
- 5,10-Methylenetetrahydromethanopterin <=> 5-Methyl-5,6,7,8-tetrahydromethanopterin. 5,10-Methylenetetrahydromethanopterin + Reduced coenzyme F420 <=> 5-Methyl-5,6,7,8-tetrahydromethanopterin + Coenzyme F420 (R04464, EC 1.5.98.2). Catalysed by 5,10-methylenetetrahydromethanopterin reductase: JJ691_65440.
- Acetate <=> Acetyl phosphate. ATP + Acetate <=> ADP + Acetyl phosphate (R00315, EC 2.7.2.1). Catalysed by acetate kinase: ackA (JJ691_17540).
- Acetate <=> Acetyl-CoA. ATP + Acetate + CoA <=> AMP + Diphosphate + Acetyl-CoA (R00235, EC 6.2.1.1). Catalysed by acetyl-CoA synthetase: acs_2 (JJ691_28770), acs_3 (JJ691_59800), acs_4 (JJ691_74790).
- 10-Formyltetrahydrofolate <=> 5,10-Methenyltetrahydrofolate. 5,10-Methenyltetrahydrofolate + H2O <=> 10-Formyltetrahydrofolate + H+ (R01655, EC 3.5.4.9). Catalysed by methylenetetrahydrofolate dehydrogenase (NADP+) / methenyltetrahydrofolate cyclohydrolase: JJ691_85580, JJ691_98890.
- 5,10-Methenyltetrahydrofolate <=> 5,10-Methylenetetrahydrofolate. 5,10-Methylenetetrahydrofolate + NADP+ <=> 5,10-Methenyltetrahydrofolate + NADPH (R01220, EC 1.5.1.5). Catalysed by methylenetetrahydrofolate dehydrogenase (NADP+) / methenyltetrahydrofolate cyclohydrolase: JJ691_85580, JJ691_98890.
- 5,10-Methylenetetrahydrofolate <=> 5-Methyltetrahydrofolate. 5-Methyltetrahydrofolate + NAD+ <=> 5,10-Methylenetetrahydrofolate + NADH + H+ (R07168, EC 1.5.1.54). Catalysed by methylenetetrahydrofolate reductase (NADH): metF_1 (JJ691_47230), metF_2 (JJ691_98640).
- Nicotinate <=> 6-Hydroxynicotinate. Nicotinate + H2O + 2 Ferricytochrome <=> 6-Hydroxynicotinate + 2 Ferrocytochrome + 2 H+ (R09473, EC 1.17.2.1). Catalysed by nicotinate dehydrogenase subunit A: JJ691_53320.
- D-Galactonate <=> 2-Dehydro-3-deoxy-D-galactonate. D-Galactonate <=> 2-Dehydro-3-deoxy-D-galactonate + H2O (R03033, EC 4.2.1.6). Catalysed by galactonate dehydratase: JJ691_31090, dgoA (JJ691_39010).
- 3,4-Dihydroxyphenylacetate <=> 2-Hydroxy-5-carboxymethylmuconate semialdehyde. 3,4-Dihydroxyphenylacetate + Oxygen <=> 2-Hydroxy-5-carboxymethylmuconate semialdehyde (R03303, EC 1.13.11.15). Catalysed by 3,4-dihydroxyphenylacetate 2,3-dioxygenase: hpcB_1 (JJ691_23970).
- p-Cumate <=> cis-2,3-Dihydroxy-2,3-dihydro-p-cumate. p-Cumate + Oxygen + NADH + H+ <=> cis-2,3-Dihydroxy-2,3-dihydro-p-cumate + NAD+ (R05247, EC 1.14.12.25). Catalysed by p-cumate 2,3-dioxygenase subunit alpha: JJ691_102160; p-cumate 2,3-dioxygenase subunit beta: JJ691_102180.
- 2,3-Dihydroxy-p-cumate <=> 2-Hydroxy-3-carboxy-6-oxo-7-methylocta-2,4-dienoate. 2,3-Dihydroxy-p-cumate + Oxygen <=> 2-Hydroxy-3-carboxy-6-oxo-7-methylocta-2,4-dienoate (R05248, EC 1.13.11.-). Catalysed by 2,3-dihydroxy-p-cumate/2,3-dihydroxybenzoate 3,4-dioxygenase: JJ691_12100.
- 2-Hydroxy-3-carboxy-6-oxo-7-methylocta-2,4-dienoate <=> 2-Hydroxy-6-oxo-7-methylocta-2,4-dienoate. 2-Hydroxy-3-carboxy-6-oxo-7-methylocta-2,4-dienoate <=> 2-Hydroxy-6-oxo-7-methylocta-2,4-dienoate + CO2 (R05377, EC 4.1.1.-). Catalysed by HCOMODA/2-hydroxy-3-carboxy-muconic semialdehyde decarboxylase: JJ691_12090.
- Cyclohexane-1-carboxylate <=> Cyclohexane-1-carbonyl-CoA. Cyclohexane-1-carboxylate + CoA + ATP <=> Cyclohexane-1-carbonyl-CoA + AMP + Diphosphate (R05620, EC 6.2.1.-). Catalysed by cyclohexanecarboxylate-CoA ligase: aroA_1 (JJ691_19730).
- L-Ribulose 5-phosphate <=> D-Xylulose 5-phosphate (R05850, EC 5.1.3.4). Catalysed by L-ribulose-5-phosphate 4-epimerase: araD (JJ691_32210).
- 2-Dehydro-3-deoxy-D-gluconate <=> 2-Dehydro-3-deoxy-6-phospho-D-gluconate. ATP + 2-Dehydro-3-deoxy-D-gluconate <=> ADP + 2-Dehydro-3-deoxy-6-phospho-D-gluconate (R01541, EC 2.7.1.45). Catalysed by 2-dehydro-3-deoxygluconokinase: kdgK (JJ691_103540).
- 3-Oxopropanoate <=> Acetyl-CoA. 3-Oxopropanoate + CoA + NAD+ <=> Acetyl-CoA + CO2 + NADH + H+ (R00705, EC 1.2.1.18, 1.2.1.27). Catalysed by malonate-semialdehyde dehydrogenase (acetylating) / methylmalonate-semialdehyde dehydrogenase: mmsA_1 (JJ691_51570), mmsA_2 (JJ691_80550).
- 3-Oxopropanoate <=> Acetyl-CoA. 3-Oxopropanoate + CoA + NADP+ <=> Acetyl-CoA + CO2 + NADPH + H+ (R00706, EC 1.2.1.18). Catalysed by malonate-semialdehyde dehydrogenase (acetylating) / methylmalonate-semialdehyde dehydrogenase: mmsA_1, mmsA_2.
- D-Fructose 6-phosphate <=> D-Fructose 1,6-bisphosphate. ATP + D-Fructose 6-phosphate <=> ADP + D-Fructose 1,6-bisphosphate (R00756, EC 2.7.1.11). Catalysed by ATP-dependent phosphofructokinase / diphosphate-dependent phosphofructokinase: pfk (JJ691_54890).
- 2-Oxo-2,3-dihydrofuran-5-acetate <=> 3-Oxoadipate. 2-Oxo-2,3-dihydrofuran-5-acetate + H2O <=> 3-Oxoadipate (R02991, EC 3.1.1.24). Catalysed by 3-oxoadipate enol-lactonase: pcaD_1 (JJ691_37620); 3-oxoadipate enol-lactonase / 4-carboxymuconolactone decarboxylase: JJ691_51370.
- 4,5-Dihydroxyphthalate <=> 3,4-Dihydroxybenzoate. 4,5-Dihydroxyphthalate <=> 3,4-Dihydroxybenzoate + CO2 (R01635, EC 4.1.1.55). Catalysed by 4,5-dihydroxyphthalate decarboxylase: JJ691_09370.
- (Z)-But-2-ene-1,2,3-tricarboxylate <=> (2S,3R)-3-Hydroxybutane-1,2,3-tricarboxylate. (2S,3R)-3-Hydroxybutane-1,2,3-tricarboxylate <=> (Z)-But-2-ene-1,2,3-tricarboxylate + H2O (R04425, EC 4.2.1.99). Catalysed by aconitate hydratase A / 2-methylisocitrate dehydratase: acnA_2, acnA_1.
- Acetaldehyde <=> Acetate. Acetaldehyde + NAD+ + H2O <=> Acetate + NADH + H+ (R00710, EC 1.2.1.3). Catalysed by aldehyde dehydrogenase (NAD+): JJ691_04260, JJ691_05530, JJ691_101960, JJ691_52760, JJ691_65390, JJ691_86200.
- Acetaldehyde <=> Acetate. Acetaldehyde + NADP+ + H2O <=> Acetate + NADPH + H+ (R00711, EC 1.2.1.-). Catalysed by aldehyde dehydrogenase: JJ691_43400.
- Glycolate <=> Glyoxylate. Glycolate + Oxygen <=> Glyoxylate + Hydrogen peroxide (R00475, EC 1.1.3.15). Catalysed by glycolate dehydrogenase FAD-linked subunit: glcD (JJ691_103700), dld_1 (JJ691_43960), dld_2 (JJ691_79780).
- Glycolate <=> Glyoxylate. Glycolate + Acceptor <=> Glyoxylate + Reduced acceptor (R00476, EC 1.1.99.14). Catalysed by glycolate dehydrogenase FAD-linked subunit: glcD, dld_1, dld_2.
- Succinate + 2-Hydroxy-2,4-pentadienoate <=> 2-Hydroxy-6-oxonona-2,4-diene-1,9-dioate. 2-Hydroxy-2,4-pentadienoate + Succinate <=> 2-Hydroxy-6-oxonona-2,4-diene-1,9-dioate + H2O (R02603, EC 3.7.1.14). Catalysed by 2-hydroxy-6-oxonona-2,4-dienedioate hydrolase: mhpC_3.
- Fumarate + Acetoacetate <=> 4-Fumarylacetoacetate. Acetoacetate + Fumarate <=> 4-Fumarylacetoacetate + H2O (R01364, EC 3.7.1.2). Catalysed by fumarylacetoacetase: JJ691_76340.
- (S)-Malate <=> Glyoxylate. (S)-Malate + CoA <=> Acetyl-CoA + H2O + Glyoxylate (R00472, EC 2.3.3.9). Catalysed by malate synthase: aceB_1 (JJ691_02150), aceB_2 (JJ691_47240).
- Pyruvate <=> Phosphoenolpyruvate. ATP + Pyruvate <=> ADP + Phosphoenolpyruvate (R00200, EC 2.7.1.40). Catalysed by pyruvate kinase: pyk (JJ691_95880).
- Phosphoenolpyruvate <=> 3-Phosphonopyruvate (R00661, EC 5.4.2.9). Catalysed by phosphoenolpyruvate phosphomutase: JJ691_31290.
- 3-Phosphonopyruvate <=> Phosphonoacetaldehyde. 3-Phosphonopyruvate <=> Phosphonoacetaldehyde + CO2 (R04053, EC 4.1.1.82). Catalysed by phosphonopyruvate decarboxylase: JJ691_31280.
- Phosphoenolpyruvate <=> Enolpyruvoyl-2-diphospho-5'-guanosine. Phosphoenolpyruvate + GTP <=> Enolpyruvoyl-2-diphospho-5'-guanosine + Diphosphate (R12646, EC 2.7.7.105). Catalysed by 2-phospho-L-lactate/phosphoenolpyruvate guanylyltransferase: JJ691_91990.
- Enolpyruvoyl-2-diphospho-5'-guanosine + 7,8-Didemethyl-8-hydroxy-5-deazariboflavin <=> Dehydro coenzyme F420-0. Enolpyruvoyl-2-diphospho-5'-guanosine + 7,8-Didemethyl-8-hydroxy-5-deazariboflavin <=> GMP + Dehydro coenzyme F420-0 (R12648, EC 2.7.8.28). Catalysed by LPPG:FO 2-phospho-L-lactate transferase: cofD.
- Dehydro coenzyme F420-0 <=> Coenzyme F420-0. Coenzyme F420-0 + FMN <=> Dehydro coenzyme F420-0 + Reduced FMN (R12720, EC 1.3.8.17). Catalysed by dehydro coenzyme F420 reductase / coenzyme F420-0:L-glutamate ligase / coenzyme F420-1:gamma-L-glutamate ligase: JJ691_87190.
- Pyruvate <=> Acetyl-CoA. Pyruvate + CoA + NAD+ <=> Acetyl-CoA + CO2 + NADH + H+ (R00209, EC 1.2.1.104). Catalysed by pyruvate dehydrogenase E1 component: aceE_1 (JJ691_42520), aceE_2 (JJ691_55980); dihydrolipoyl dehydrogenase: pdhD_2 (JJ691_55460), pdhD_4 (JJ691_58350); pyruvate dehydrogenase E2 component (dihydrolipoyllysine-residue acetyltransferase): pdhC_1 (JJ691_11840), sucB (JJ691_55470).
- Succinate semialdehyde <=> Succinate. Succinate semialdehyde + NAD+ + H2O <=> Succinate + NADH + H+ (R00713, EC 1.2.1.16). Catalysed by succinate-semialdehyde dehydrogenase / glutarate-semialdehyde dehydrogenase: gabD2, gabD_1, betB_2, gabD_2, JJ691_43560, JJ691_46970.
- Succinate semialdehyde <=> Succinate. Succinate semialdehyde + NADP+ + H2O <=> Succinate + NADPH + H+ (R00714, EC 1.2.1.16, 1.2.1.79). Catalysed by succinate-semialdehyde dehydrogenase / glutarate-semialdehyde dehydrogenase: gabD2, gabD_1, betB_2, gabD_2, JJ691_43560, JJ691_46970.
- (S)-3-Hydroxybutanoyl-CoA <=> Acetoacetyl-CoA. (S)-3-Hydroxybutanoyl-CoA + NADP+ <=> Acetoacetyl-CoA + NADPH + H+ (R01976, EC 1.1.1.157). Catalysed by 3-hydroxybutyryl-CoA dehydrogenase: paaH_6, JJ691_31640, paaH_2, paaH_3, paaH_4, paaH_5.
- 2-Hydroxymuconate semialdehyde <=> 3-Carboxy-2-hydroxymuconate semialdehyde. 2-Hydroxymuconate semialdehyde + CO2 <=> 3-Carboxy-2-hydroxymuconate semialdehyde (R02763, EC 4.1.1.-). Catalysed by HCOMODA/2-hydroxy-3-carboxy-muconic semialdehyde decarboxylase: JJ691_12090.
- Oxaloacetate <=> Phosphoenolpyruvate. GTP + Oxaloacetate <=> GDP + Phosphoenolpyruvate + CO2 (R00431, EC 4.1.1.32). Catalysed by phosphoenolpyruvate carboxykinase (GTP): pckA_1 (JJ691_19610), pckA_2 (JJ691_78770).
- Oxaloacetate <=> Phosphoenolpyruvate. ITP + Oxaloacetate <=> IDP + Phosphoenolpyruvate + CO2 (R00726, EC 4.1.1.32). Catalysed by phosphoenolpyruvate carboxykinase (GTP): pckA_1, pckA_2.
- Adipate semialdehyde <=> Adipate. Adipate semialdehyde + NADP+ + H2O <=> Adipate + NADPH + H+ (R05099, EC 1.2.1.4). Catalysed by NADP-dependent aldehyde dehydrogenase: JJ691_102100, JJ691_97310.
- Adipyl-CoA <=> 5-Carboxy-2-pentenoyl-CoA. Adipyl-CoA + FAD <=> 5-Carboxy-2-pentenoyl-CoA + FADH2 (R06943, EC 1.3.99.-). Catalysed by acyl-CoA dehydrogenase: JJ691_34330.
- L-Glutamate <=> L-Glutamine. 2 L-Glutamate + NADP+ <=> L-Glutamine + 2-Oxoglutarate + NADPH + H+ (R00114, EC 1.4.1.13). Catalysed by glutamate synthase (NADPH) large chain: gltB_1, gltB_2; glutamate synthase (NADPH) small chain: gltD_1, gltD_2.
- L-Glutamate <=> 2-Oxoglutarate. L-Glutamate + NAD+ + H2O <=> 2-Oxoglutarate + Ammonia + NADH + H+ (R00243, EC 1.4.1.2, 1.4.1.3). Catalysed by glutamate dehydrogenase (NAD(P)+): JJ691_03670, JJ691_66450, JJ691_92220; glutamate dehydrogenase: JJ691_58830.
- 2-Oxoglutarate <=> Succinyl-CoA. 2-Oxoglutarate + CoA + NAD+ <=> Succinyl-CoA + CO2 + NADH + H+ (R08549, EC 1.2.1.105). Catalysed by dihydrolipoyl dehydrogenase: pdhD_2, pdhD_4; 2-oxoglutarate dehydrogenase E2 component (dihydrolipoamide succinyltransferase): JJ691_47740; multifunctional 2-oxoglutarate metabolism enzyme: kgd (JJ691_87980).
- L-Glutamate <=> 4-Aminobutanoate. L-Glutamate <=> 4-Aminobutanoate + CO2 (R00261, EC 4.1.1.15). Catalysed by glutamate decarboxylase: JJ691_80380.
- 4-Aminobutanoate <=> Succinate semialdehyde. 4-Aminobutanoate + 2-Oxoglutarate <=> Succinate semialdehyde + L-Glutamate (R01648, EC 2.6.1.19). Catalysed by 4-aminobutyrate aminotransferase: gabT_2 (JJ691_12160), JJ691_51580; 4-aminobutyrate aminotransferase / (S)-3-amino-2-methylpropionate transaminase / 5-aminovalerate transaminase: gabT_1.
- L-Glutamate <=> L-Glutamyl-tRNA(Glu). tRNA(Glu) + L-Glutamate + ATP <=> L-Glutamyl-tRNA(Glu) + Diphosphate + AMP (R05578, EC 6.1.1.17). Catalysed by glutamyl-tRNA synthetase: gltX (JJ691_37020).
- L-Glutamyl-tRNA(Glu) <=> (S)-4-Amino-5-oxopentanoate. L-Glutamyl-tRNA(Glu) + NADPH + H+ <=> (S)-4-Amino-5-oxopentanoate + tRNA(Glu) + NADP+ (R04109, EC 1.2.1.70). Catalysed by glutamyl-tRNA reductase: hemA (JJ691_82630).
- (S)-4-Amino-5-oxopentanoate <=> 5-Aminolevulinate. 5-Aminolevulinate <=> (S)-4-Amino-5-oxopentanoate (R02272, EC 5.4.3.8). Catalysed by glutamate-1-semialdehyde 2,1-aminomutase: hemL_1 (JJ691_81790), hemL_2 (JJ691_82800).
- 5-Aminolevulinate <=> Porphobilinogen. 2 5-Aminolevulinate <=> Porphobilinogen + 2 H2O (R00036, EC 4.2.1.24). Catalysed by porphobilinogen synthase: hemB (JJ691_82660).
- Porphobilinogen <=> Hydroxymethylbilane. 4 Porphobilinogen + H2O <=> Hydroxymethylbilane + 4 Ammonia (R00084, EC 2.5.1.61). Catalysed by hydroxymethylbilane synthase: hemC (JJ691_82640).
- Hydroxymethylbilane <=> Uroporphyrinogen III. Hydroxymethylbilane <=> Uroporphyrinogen III + H2O (R03165, EC 4.2.1.75). Catalysed by uroporphyrinogen-III synthase: hemD_1 (JJ691_67670); uroporphyrinogen III methyltransferase / synthase: hemD_2 (JJ691_82650).
- Uroporphyrinogen III <=> Precorrin 2. 2 S-Adenosyl-L-methionine + Uroporphyrinogen III <=> 2 S-Adenosyl-L-homocysteine + Precorrin 2 (R03194, EC 2.1.1.107). Catalysed by uroporphyrin-III C-methyltransferase / precorrin-2 dehydrogenase / sirohydrochlorin ferrochelatase: cysG_2 (JJ691_93720); uroporphyrin-III C-methyltransferase: cobA (JJ691_59070); uroporphyrinogen III methyltransferase / synthase: hemD_2.
- Precorrin 2 <=> Sirohydrochlorin. Precorrin 2 + NAD+ <=> Sirohydrochlorin + NADH + H+ (R03947, EC 1.3.1.76). Catalysed by uroporphyrin-III C-methyltransferase / precorrin-2 dehydrogenase / sirohydrochlorin ferrochelatase: cysG_2.
- Isocitrate <=> Glyoxylate. Isocitrate <=> Succinate + Glyoxylate (R00479, EC 4.1.3.1). Catalysed by isocitrate/methylisocitrate lyase: aceA (JJ691_47250).
- 3-Phospho-D-glycerate <=> 3-Phosphonooxypyruvate. 3-Phospho-D-glycerate + NAD+ <=> 3-Phosphonooxypyruvate + NADH + H+ (R01513, EC 1.1.1.95). Catalysed by D-3-phosphoglycerate dehydrogenase / 2-oxoglutarate reductase: JJ691_54800, serA_4 (JJ691_91820).
- D-Fructose 6-phosphate <=> D-Erythrose 4-phosphate. D-Fructose 6-phosphate + Orthophosphate <=> Acetyl phosphate + D-Erythrose 4-phosphate + H2O (R00761, EC 4.1.2.22). Catalysed by xylulose-5-phosphate/fructose-6-phosphate phosphoketolase: xfp (JJ691_17530).
- D-Fructose 6-phosphate <=> D-Fructose 1,6-bisphosphate. Diphosphate + D-Fructose 6-phosphate <=> Orthophosphate + D-Fructose 1,6-bisphosphate (R00764, EC 2.7.1.90). Catalysed by ATP-dependent phosphofructokinase / diphosphate-dependent phosphofructokinase: pfk.
- D-Ribose 5-phosphate <=> 5-Phospho-alpha-D-ribose 1-diphosphate. ATP + D-Ribose 5-phosphate <=> AMP + 5-Phospho-alpha-D-ribose 1-diphosphate (R01049, EC 2.7.6.1). Catalysed by ribose-phosphate pyrophosphokinase: prsA_1 (JJ691_69770), prsA_2 (JJ691_90850).
- Hydrogen sulfide + O-Acetyl-L-serine <=> Acetate + L-Cysteine. O-Acetyl-L-serine + Hydrogen sulfide <=> L-Cysteine + Acetate (R00897, EC 2.5.1.47). Catalysed by cysteine synthase: cysK_2 (JJ691_82940).
- L-Serine <=> 5,10-Methylenetetrahydromethanopterin. L-Serine + 5,6,7,8-Tetrahydromethanopterin <=> 5,10-Methylenetetrahydromethanopterin + Glycine + H2O (R09099, EC 2.1.2.1). Catalysed by glycine hydroxymethyltransferase: glyA, JJ691_85250.
- 2-Phospho-D-glycerate <=> 3-Phospho-D-glycerate (R01518, EC 5.4.2.11). Catalysed by 2,3-bisphosphoglycerate-dependent phosphoglycerate mutase: gpm_2 (JJ691_82340), gpmB_2 (JJ691_97270).
- alpha-D-Glucose 6-phosphate <=> beta-D-Fructose 6-phosphate (R02740, EC 5.3.1.9). Catalysed by glucose-6-phosphate isomerase: pgi.
- Homogentisate <=> 4-Maleylacetoacetate. Homogentisate + Oxygen <=> 4-Maleylacetoacetate (R02519, EC 1.13.11.5). Catalysed by homogentisate 1,2-dioxygenase: hmgA_1 (JJ691_65480), hmgA_2 (JJ691_76360).
- Benzene-1,2,4-triol <=> 2-Maleylacetate. Benzene-1,2,4-triol + Oxygen <=> 2-Maleylacetate (R03891, EC 1.13.11.37). Catalysed by hydroxyquinol 1,2-dioxygenase: catA (JJ691_32710).
- Benzene-1,2,4-triol <=> 3-Hydroxy-cis,cis-muconate. Benzene-1,2,4-triol + Oxygen <=> 3-Hydroxy-cis,cis-muconate (R04061, EC 1.13.11.37). Catalysed by hydroxyquinol 1,2-dioxygenase: catA.
- 2,5-Dihydroxybenzoate <=> Maleylpyruvate. 2,5-Dihydroxybenzoate + Oxygen <=> Maleylpyruvate (R02656, EC 1.13.11.4). Catalysed by gentisate 1,2-dioxygenase: sdgD (JJ691_02300).
- Maleylpyruvate <=> 3-Fumarylpyruvate (R03868, EC 5.2.1.4). Catalysed by maleylpyruvate isomerase: JJ691_103420.
- 3,4-Dihydroxybenzoate <=> 3-Carboxy-cis,cis-muconate. 3,4-Dihydroxybenzoate + Oxygen <=> 3-Carboxy-cis,cis-muconate (R01631, EC 1.13.11.3). Catalysed by protocatechuate 3,4-dioxygenase, alpha subunit: pcaG (JJ691_51360); protocatechuate 3,4-dioxygenase, beta subunit: pcaH (JJ691_51340).
- Formate <=> CO2. Formate + NAD+ <=> H+ + CO2 + NADH (R00519, EC 1.17.1.9). Catalysed by formate dehydrogenase: JJ691_99450; formate dehydrogenase subunit gamma: JJ691_53070.
- 4-Hydroxybenzoate <=> 3,4-Dihydroxybenzoate. 4-Hydroxybenzoate + Oxygen + NADPH + H+ <=> 3,4-Dihydroxybenzoate + NADP+ + H2O (R01298, EC 1.14.13.2). Catalysed by p-hydroxybenzoate 3-monooxygenase: pobA (JJ691_27890), JJ691_38230.
- Benzoyl-CoA <=> 2,3-Epoxy-2,3-dihydrobenzoyl-CoA. Benzoyl-CoA + NADPH + H+ + Oxygen <=> 2,3-Epoxy-2,3-dihydrobenzoyl-CoA + NADP+ + H2O (R09555, EC 1.14.13.208). Catalysed by benzoyl-CoA 2,3-epoxidase subunit B: JJ691_02600.
- 2,3-Dihydroxybenzoate <=> 3-Carboxy-2-hydroxymuconate semialdehyde. 2,3-Dihydroxybenzoate + Oxygen <=> 3-Carboxy-2-hydroxymuconate semialdehyde (R01507, EC 1.13.11.14). Catalysed by 2,3-dihydroxy-p-cumate/2,3-dihydroxybenzoate 3,4-dioxygenase: JJ691_12100.
- 3-Hydroxybenzoate <=> 2,5-Dihydroxybenzoate. 3-Hydroxybenzoate + Oxygen + NADH + H+ <=> 2,5-Dihydroxybenzoate + NAD+ + H2O (R02589, EC 1.14.13.24). Catalysed by 3-hydroxybenzoate 6-monooxygenase: xlnD (JJ691_21760).
- Formaldehyde <=> 5,10-Methylenetetrahydromethanopterin. 5,6,7,8-Tetrahydromethanopterin + Formaldehyde <=> 5,10-Methylenetetrahydromethanopterin + H2O (R08058, EC 4.2.1.147). Catalysed by 5,6,7,8-tetrahydromethanopterin hydro-lyase: JJ691_46950.
- 3-Hydroxybenzaldehyde <=> 3-Hydroxybenzoate. 3-Hydroxybenzaldehyde + NAD+ + H2O <=> 3-Hydroxybenzoate + NADH + H+ (R07667, EC 1.2.1.28). Catalysed by benzaldehyde dehydrogenase (NAD): JJ691_30300, xylC, JJ691_81150.
- 4-Cresol <=> 4-Hydroxybenzaldehyde. 4-Cresol + 4 Oxidized azurin + H2O <=> 4-Hydroxybenzaldehyde + 4 Reduced azurin + 4 H+ (R02675, EC 1.17.9.1). Catalysed by 4-cresol dehydrogenase (hydroxylating) flavoprotein subunit: pchF (JJ691_43600).
- 4-Hydroxybenzaldehyde <=> 4-Hydroxybenzoate. 4-Hydroxybenzaldehyde + NAD+ + H2O <=> 4-Hydroxybenzoate + NADH + H+ (R01293, EC 1.2.1.28). Catalysed by benzaldehyde dehydrogenase (NAD): JJ691_30300, xylC, JJ691_81150.
- D-Gluconic acid <=> 6-Phospho-D-gluconate. ATP + D-Gluconic acid <=> ADP + 6-Phospho-D-gluconate (R01737, EC 2.7.1.12). Catalysed by gluconokinase: JJ691_75190.
- 2-Dehydro-3-deoxy-D-gluconate <=> (4S)-4,6-Dihydroxy-2,5-dioxohexanoate. 2-Dehydro-3-deoxy-D-gluconate + NAD+ <=> (4S)-4,6-Dihydroxy-2,5-dioxohexanoate + NADH + H+ (R01542, EC 1.1.1.127). Catalysed by 2-dehydro-3-deoxy-D-gluconate 5-dehydrogenase: JJ691_74510.
- L-Aspartate 4-semialdehyde <=> (2S,4S)-4-Hydroxy-2,3,4,5-tetrahydrodipicolinate. L-Aspartate 4-semialdehyde + Pyruvate <=> (2S,4S)-4-Hydroxy-2,3,4,5-tetrahydrodipicolinate + H2O (R10147, EC 4.3.3.7). Catalysed by 4-hydroxy-tetrahydrodipicolinate synthase: dapA_1 (JJ691_26250), dapA_2 (JJ691_40540), dapA_4 (JJ691_94210).
- Ectoine <=> 5-Hydroxyectoine. Ectoine + 2-Oxoglutarate + Oxygen <=> 5-Hydroxyectoine + Succinate + CO2 (R08050, EC 1.14.11.55). Catalysed by ectoine hydroxylase: thpD_2 (JJ691_55830).
- 3-Hydroxypimeloyl-CoA <=> 3-Oxopimeloyl-CoA. 3-Hydroxypimeloyl-CoA + NAD+ <=> 3-Oxopimeloyl-CoA + NADH + H+ (R05305, EC 1.1.1.35). Catalysed by 3-hydroxyacyl-CoA dehydrogenase / enoyl-CoA hydratase / 3-hydroxybutyryl-CoA epimerase: JJ691_88820.
- 3-Oxopimeloyl-CoA <=> Glutaryl-CoA. 3-Oxopimeloyl-CoA + CoA <=> Glutaryl-CoA + Acetyl-CoA (R05586, EC 2.3.1.16). Catalysed by acetyl-CoA acyltransferase: atoB_1, JJ691_41240, fadA_3, fadA_5.
- Dimethylamine <=> Methylamine. Dimethylamine + H2O + Electron-transferring flavoprotein <=> Methylamine + Formaldehyde + Reduced electron-transferring flavoprotein (R01588, EC 1.5.8.1). Catalysed by dimethylamine/trimethylamine dehydrogenase: tmd (JJ691_53080).
- Trimethylamine <=> Dimethylamine. Trimethylamine + H2O + Electron-transferring flavoprotein <=> Dimethylamine + Formaldehyde + Reduced electron-transferring flavoprotein (R02511, EC 1.5.8.2). Catalysed by dimethylamine/trimethylamine dehydrogenase: tmd.
- Xanthine <=> Urate. Xanthine + NAD+ + H2O <=> Urate + NADH + H+ (R02103, EC 1.17.1.4). Catalysed by xanthine dehydrogenase YagR molybdenum-binding subunit: JJ691_06620, JJ691_40210; xanthine dehydrogenase YagS FAD-binding subunit: JJ691_06610, JJ691_40220; xanthine dehydrogenase YagT iron-sulfur-binding subunit: JJ691_06600, JJ691_40230.
- Urate <=> 5-Hydroxyisourate. Urate + Oxygen + H2O <=> 5-Hydroxyisourate + Hydrogen peroxide (R02106, EC 1.7.3.3). Catalysed by urate oxidase: JJ691_27640.
- 5-Hydroxyisourate <=> 5-Hydroxy-2-oxo-4-ureido-2,5-dihydro-1H-imidazole-5-carboxylate. 5-Hydroxyisourate + H2O <=> 5-Hydroxy-2-oxo-4-ureido-2,5-dihydro-1H-imidazole-5-carboxylate (R06601, EC 3.5.2.17). Catalysed by 5-hydroxyisourate hydrolase: JJ691_27630.
- 5-Hydroxy-2-oxo-4-ureido-2,5-dihydro-1H-imidazole-5-carboxylate <=> (S)-Allantoin. 5-Hydroxy-2-oxo-4-ureido-2,5-dihydro-1H-imidazole-5-carboxylate <=> (S)-Allantoin + CO2 (R06604, EC 4.1.1.97). Catalysed by 2-oxo-4-hydroxy-4-carboxy-5-ureidoimidazoline decarboxylase: JJ691_27620.
- (S)-Allantoin <=> Allantoate. (S)-Allantoin + H2O <=> Allantoate (R02425, EC 3.5.2.5). Catalysed by allantoinase: allB (JJ691_27560).
- Allantoate <=> (S)-Ureidoglycolate + Urea. Allantoate + H2O <=> (S)-Ureidoglycolate + Urea (R02422, EC 3.5.3.4). Catalysed by allantoicase: alc (JJ691_27550).
- Urea <=> HCO3- + Ammonia. Urea + 2 H2O <=> HCO3- + 2 Ammonia (R13420, EC 3.5.1.5). Catalysed by urease subunit alpha: ureC (JJ691_71960); urease subunit beta: ureB (JJ691_71970); urease subunit gamma: ureA (JJ691_71980).
- Ammonia <=> L-Glutamine. ATP + L-Glutamate + Ammonia <=> ADP + Orthophosphate + L-Glutamine (R00253, EC 6.3.1.2). Catalysed by glutamine synthetase: JJ691_54080, JJ691_58470, JJ691_59350, glnA (JJ691_66880), glnA2 (JJ691_67010).
- (S)-Allantoin <=> (R)(-)-Allantoin (R03925, EC 5.1.99.3). Catalysed by allantoin racemase: JJ691_05870.
- 1,3,7-Trimethyluric acid <=> 3,6,8-Trimethylallantoin. 1,3,7-Trimethyluric acid + Oxygen + 2 H2O <=> 3,6,8-Trimethylallantoin + CO2 + Hydrogen peroxide (R07981, EC 1.7.3.3). Catalysed by urate oxidase: JJ691_27640.
- Acrylic acid <=> Propenoyl-CoA. Acetyl-CoA + Acrylic acid <=> Acetate + Propenoyl-CoA (R05509, EC 2.8.3.12). Catalysed by glutaconate CoA-transferase, subunit A: gctA (JJ691_51310); glutaconate CoA-transferase, subunit B: gctB (JJ691_51320).
- Acrylic acid <=> Acrylamide. Acrylic acid + Ammonia <=> Acrylamide + H2O (R05551, EC 3.5.1.4). Catalysed by amidase: JJ691_01770, JJ691_13560, JJ691_26270, amiE (JJ691_35770).
- O-Succinyl-L-homoserine + Hydrogen sulfide <=> L-Homocysteine + Succinate (R01288, EC 2.5.1.48). Catalysed by cystathionine gamma-synthase: metB_1 (JJ691_69290).
- Hydrogen sulfide <=> Polysulfide. n Hydrogen sulfide + n Quinone <=> Polysulfide + n Hydroquinone (R10152, EC 1.8.5.4). Catalysed by sulfide:quinone oxidoreductase: sqr (JJ691_18040).
- Anthranilate <=> Anthraniloyl-CoA. ATP + Anthranilate + CoA <=> AMP + Diphosphate + Anthraniloyl-CoA (R00982, EC 6.2.1.32). Catalysed by 2-aminobenzoate-CoA ligase: acs_1 (JJ691_02270).
- Anthraniloyl-CoA <=> 2-Amino-5-oxocyclohex-1-enecarbonyl-CoA. Anthraniloyl-CoA + Oxygen + 2 NADH + 2 H+ <=> 2-Amino-5-oxocyclohex-1-enecarbonyl-CoA + H2O + 2 NAD+ (R03998, EC 1.14.13.40). Catalysed by anthraniloyl-CoA monooxygenase: JJ691_02320.
- Anthraniloyl-CoA <=> 2-Amino-5-oxocyclohex-1-enecarbonyl-CoA. Anthraniloyl-CoA + Oxygen + 2 NADPH + 2 H+ <=> 2-Amino-5-oxocyclohex-1-enecarbonyl-CoA + H2O + 2 NADP+ (R03999, EC 1.14.13.40). Catalysed by anthraniloyl-CoA monooxygenase: JJ691_02320.
- Thiosulfate <=> Sulfite. Thiosulfate + Cyanide ion <=> Sulfite + Thiocyanate (R01931, EC 2.8.1.1). Catalysed by thiosulfate/3-mercaptopyruvate sulfurtransferase: JJ691_80810, sseA (JJ691_96800).
- Parapyruvate <=> Pyruvate. Parapyruvate <=> 2 Pyruvate (R00008, EC 4.1.3.17). Catalysed by 4-hydroxy-4-methyl-2-oxoglutarate aldolase: JJ691_12520, JJ691_36300.
- D-Glucose 1-phosphate <=> UDP-glucose. UTP + D-Glucose 1-phosphate <=> Diphosphate + UDP-glucose (R00289, EC 2.7.7.9). Catalysed by UTP--glucose-1-phosphate uridylyltransferase: galU (JJ691_70710).
- UDP-glucose <=> UDP-glucuronate. UDP-glucose + H2O + 2 NAD+ <=> UDP-glucuronate + 2 NADH + 2 H+ (R00286, EC 1.1.1.22). Catalysed by UDPglucose 6-dehydrogenase: ugd (JJ691_77020).
- 4-Carboxy-4-hydroxy-2-oxoadipate <=> Pyruvate + Oxaloacetate. 4-Carboxy-4-hydroxy-2-oxoadipate <=> Oxaloacetate + Pyruvate (R00350, EC 4.1.3.17). Catalysed by 4-hydroxy-4-methyl-2-oxoglutarate aldolase: JJ691_12520, JJ691_36300.
- O-Phospho-L-serine <=> L-Serine. O-Phospho-L-serine + H2O <=> L-Serine + Orthophosphate (R00582, EC 3.1.3.3). Catalysed by phosphoserine phosphatase: serB_1 (JJ691_62560).
- Ethanol <=> Acetaldehyde. Ethanol + NAD+ <=> Acetaldehyde + NADH + H+ (R00754, EC 1.1.1.1). Catalysed by alcohol dehydrogenase, propanol-preferring: JJ691_06560, JJ691_15430, adh_1 (JJ691_17910), JJ691_17990, JJ691_38510, adh_5 (JJ691_55820).
- D-Fructose 1-phosphate <=> Glycerone phosphate. D-Fructose 1-phosphate <=> Glycerone phosphate + D-Glyceraldehyde (R02568, EC 4.1.2.13). Catalysed by fructose-bisphosphate aldolase, class I: JJ691_01160; fructose-bisphosphate aldolase, class II: fbaA_1, fbaA_2.
- alpha-D-Glucose <=> beta-D-Glucose (R01602, EC 5.1.3.3). Catalysed by aldose 1-epimerase: galM (JJ691_71880).
- beta-D-Glucose <=> D-Glucono-1,5-lactone. beta-D-Glucose + NAD+ <=> D-Glucono-1,5-lactone + NADH + H+ (R01520, EC 1.1.1.47). Catalysed by glucose 1-dehydrogenase: JJ691_101730.
- D-Glucono-1,5-lactone <=> D-Gluconic acid. D-Glucono-1,5-lactone + H2O <=> D-Gluconic acid (R01519, EC 3.1.1.17). Catalysed by gluconolactonase: JJ691_102950, JJ691_35020.
- beta-D-Glucose <=> D-Glucono-1,5-lactone. beta-D-Glucose + NADP+ <=> D-Glucono-1,5-lactone + NADPH + H+ (R01521, EC 1.1.1.47). Catalysed by glucose 1-dehydrogenase: JJ691_101730.
- beta-D-Glucose <=> beta-D-Glucose 6-phosphate. ATP + beta-D-Glucose <=> ADP + beta-D-Glucose 6-phosphate (R01600, EC 2.7.1.2). Catalysed by glucokinase: glk_1 (JJ691_54940), JJ691_78860, glk_2 (JJ691_79850).
- beta-D-Glucose <=> beta-D-Glucose 6-phosphate. Polyphosphate + beta-D-Glucose <=> Polyphosphate + beta-D-Glucose 6-phosphate (R02187, EC 2.7.1.63). Catalysed by polyphosphate glucokinase: ppgK (JJ691_97590).
- alpha-D-Glucose <=> alpha-D-Glucose 6-phosphate. ATP + alpha-D-Glucose <=> ADP + alpha-D-Glucose 6-phosphate (R01786, EC 2.7.1.2). Catalysed by glucokinase: glk_1, JJ691_78860, glk_2.
- alpha-D-Glucose <=> alpha-D-Glucose 6-phosphate. Polyphosphate + alpha-D-Glucose <=> Polyphosphate + alpha-D-Glucose 6-phosphate (R02189, EC 2.7.1.63). Catalysed by polyphosphate glucokinase: ppgK.
- D-Glucose 1-phosphate <=> alpha-D-Glucose 6-phosphate (R00959, EC 5.4.2.2). Catalysed by phosphoglucomutase: JJ691_98550.
- Butanal <=> Butanoyl-CoA. Butanal + CoA + NAD+ <=> Butanoyl-CoA + NADH + H+ (R01172, EC 1.2.1.10). Catalysed by acetaldehyde dehydrogenase: JJ691_07880, JJ691_11980.
- Butanoyl-CoA <=> Crotonoyl-CoA. Butanoyl-CoA + NADP+ <=> Crotonoyl-CoA + NADPH + H+ (R09738, EC 1.3.1.86). Catalysed by crotonyl-CoA reductase: ccrA (JJ691_101410), qor_3 (JJ691_31710), qor_11 (JJ691_90400).
- myo-Inositol <=> 2,4,6/3,5-Pentahydroxycyclohexanone. myo-Inositol + NAD+ <=> 2,4,6/3,5-Pentahydroxycyclohexanone + NADH + H+ (R01183, EC 1.1.1.18). Catalysed by myo-inositol 2-dehydrogenase / D-chiro-inositol 1-dehydrogenase: JJ691_80570.
- 2,4,6/3,5-Pentahydroxycyclohexanone <=> 3D-3,5/4-Trihydroxycyclohexane-1,2-dione. 2,4,6/3,5-Pentahydroxycyclohexanone <=> 3D-3,5/4-Trihydroxycyclohexane-1,2-dione + H2O (R02782, EC 4.2.1.44). Catalysed by inosose dehydratase: iolE (JJ691_80580).
- 3D-3,5/4-Trihydroxycyclohexane-1,2-dione <=> 5-Deoxy-D-glucuronate. 3D-3,5/4-Trihydroxycyclohexane-1,2-dione + H2O <=> 5-Deoxy-D-glucuronate (R08603, EC 3.7.1.22). Catalysed by 3D-(3,5/4)-trihydroxycyclohexane-1,2-dione acylhydrolase (decyclizing): iolD (JJ691_80650).
- 5-Deoxy-D-glucuronate <=> 2-Deoxy-5-keto-D-gluconic acid (R08503, EC 5.3.1.30). Catalysed by 5-deoxy-glucuronate isomerase: iolB (JJ691_80640).
- 2-Deoxy-5-keto-D-gluconic acid <=> 2-Deoxy-5-keto-D-gluconic acid 6-phosphate. 2-Deoxy-5-keto-D-gluconic acid + ATP <=> 2-Deoxy-5-keto-D-gluconic acid 6-phosphate + ADP (R05661, EC 2.7.1.92). Catalysed by 5-dehydro-2-deoxygluconokinase: iolC (JJ691_80620).
- Benzoyl phosphate <=> Benzoate. Benzoyl phosphate + H2O <=> Benzoate + Orthophosphate (R01421, EC 3.6.1.7). Catalysed by acylphosphatase: acyP (JJ691_92600).
- Cholesterol <=> Cholest-4-en-3-one. Cholesterol + Oxygen <=> Cholest-4-en-3-one + Hydrogen peroxide (R01459, EC 1.1.3.6). Catalysed by cholesterol oxidase: JJ691_41740, JJ691_51060, JJ691_84920, betA_5 (JJ691_93820).
- Cholest-4-en-3-one <=> Delta4-Dafachronic acid. Cholest-4-en-3-one + 6 Reduced ferredoxin + 6 H+ + 3 Oxygen <=> Delta4-Dafachronic acid + 6 Oxidized ferredoxin + 4 H2O (R11357, EC 1.14.15.29). Catalysed by cholest-4-en-3-one 26-monooxygenase: JJ691_41230.
- Delta4-Dafachronic acid <=> (25S)-3-Oxocholest-4-en-26-oyl-CoA. ATP + Delta4-Dafachronic acid + CoA <=> AMP + Diphosphate + (25S)-3-Oxocholest-4-en-26-oyl-CoA (R10770, EC 6.2.1.42). Catalysed by 3-oxocholest-4-en-26-oate---CoA ligase: JJ691_41110.
